Gut microbiome atlas model msp_0792: Inositol phosphate metabolism
Organism: Clostridium perfringens (metagenomic species pangenome msp_0792)
7 reactions.
The model file names no subsystems; reactions are grouped by the subsystem or pathway that their identifiers have in BiGG, VMH, KEGG or MetaCyc, so a group may be only a fragment of its pathway.

1. myo-Inositol 4-phosphate phosphahydrolase, EC 3.1.3.25
   H2O + Inositol 4-phosphate → Phosphate + H+ + L-Inositol  (cytosol)

2. 2,4,6/3,5-Pentahydroxycyclohexanone hydro-lyase, EC 4.2.1.44
   2-Inosose → H2O + DKDI  (cytosol)

3. rxn12147, EC 3.7.1.-, 3.7.1.22
   H2O + DKDI → H+ + 5-Deoxy glucuronic acid  (cytosol)

4. rxn12146, EC 5.3.1.-
   5-Deoxy glucuronic acid ⇌ DKH  (cytosol)

5. ATP:5-dehydro-2-deoxy-D-gluconate 6-phosphotransferase, EC 2.7.1.92
   ATP + 5-Dehydro-2-deoxy-D-gluconate → ADP + DKHP  (cytosol)

6. 1-Phosphatidyl-D-myo-inositol inositolphosphohydrolase, EC 3.1.4.3, 4.6.1.13
   H2O + 1-Phosphatidyl-myo-inositol → Inositol 1-phosphate + 1,2-Diacyl-sn-glycerol  (cytosol)

7. myo-Inositol 1-phosphate phosphahydrolase, EC 3.1.3.25
   H2O + Inositol 1-phosphate → Phosphate + H+ + L-Inositol  (cytosol)